SRR9220794.asm1 (Gibbons-Lab/2021_microbiome_course_data): One carbon pool by folate
Organism: an organism or community that the file does not name
3 reactions and 5 genes.
The model file names no subsystems; reactions are grouped by the subsystem or pathway that their identifiers have in BiGG, VMH, KEGG or MetaCyc, so a group may be only a fragment of its pathway.

- 7,8-Dihydrofolate + H+ + NADH => NAD+ + 5,6,7,8-Tetrahydrofolate in the cytosol. Dihydrofolate reductase (NAD+) (EC 1.5.1.3), encoded by k141_287_47 or k141_311_63.
- S Aminomethyldihydrolipoylprotein CH6NS2X + 5,6,7,8-Tetrahydrofolate => Dihydrolipolprotein H2S2X + 5,10-Methylenetetrahydrofolate + Ammonium in the cytosol. Glycine cleavage complex (EC 2.1.2.10), encoded by k141_84_21 or (k141_84_21 and k141_84_22).
- N1-(5-Phospho-D-ribosyl)glycinamide + H2O + 5,10-Methenyltetrahydrofolate => N2-Formyl-N1-(5-phospho-D-ribosyl)glycinamide + 2 H+ + 5,6,7,8-Tetrahydrofolate in the cytosol. FGFT_1, encoded by k141_145_43.